One subsystem of Lactobacillus plantarum strain P14 (Tjmoutinho/Lactobacillus), a genome-scale metabolic model of Lactiplantibacillus plantarum: 3 reactions and 5 genes.
The model file names no subsystems; reactions are grouped by the subsystem or pathway that their identifiers have in BiGG, VMH, KEGG or MetaCyc, so a group may be only a fragment of its pathway.

1. 4-hydroxy-5-phenyltetrahydro-1,3-oxazin-2-one:NAD+ oxidoreductase, EC 1.1.1.1
   NAD + 4-Hydroxy-5-phenyltetrahydro-1,3-oxazin-2-one <=> NADH + H+ + 5-Phenyl-1,3-oxazinane-2,4-dione  (cytosol)
   Genes: 1590_._351_._peg_._1493 or 1590_._351_._peg_._1805 or 1590_._351_._peg_._1951 or 1590_._351_._peg_._2097 or 1590_._351_._peg_._336

2. alcophosphamide:NAD+ oxidoreductase, EC 1.1.1.1
   NADH + H+ + Aldophosphamide <=> NAD + Alcophosphamide  (cytosol)
   Genes: 1590_._351_._peg_._1493 or 1590_._351_._peg_._1805 or 1590_._351_._peg_._1951 or 1590_._351_._peg_._2097 or 1590_._351_._peg_._336

3. 2-phenyl-1,3-propanediol monocarbamate:NAD+ oxidoreductase, EC 1.1.1.1
   NAD + 2-Phenyl-1,3-propanediol monocarbamate <=> NADH + H+ + 3-Carbamoyl-2-phenylpropionaldehyde  (cytosol)
   Genes: 1590_._351_._peg_._1493 or 1590_._351_._peg_._1805 or 1590_._351_._peg_._1951 or 1590_._351_._peg_._2097 or 1590_._351_._peg_._336

Subsystem: Drug metabolism - cytochrome P450